anandamide lipoxygenation in Nostoc punctiforme
Subsystem of Nostoc-punctiforme (paromita98/RECONSTRUCTION-OF-GENOME-SCALE-METABOLIC-MODEL), a genome-scale metabolic model of Nostoc punctiforme. It holds 6 reactions and 2 genes.

- O2 + Arachidonate -> 15(S)-HPETE in the cytosol. Arachidonate:oxygen 15-oxidoreductase (EC 1.13.11.33), encoded by NC_010628_1_8104099_8105916. KEGG R01593; MetaNetX MNXR107075.
- O2 + Arachidonate -> 5(S)-HPETE in the cytosol. Arachidonate:oxygen 5-oxidoreductase (EC 1.13.11.34), encoded by NC_010628_1_664125_662707 or NC_010628_1_8104099_8105916. KEGG R01595; MetaNetX MNXR107077.
- 5(S)-HPETE -> H2O + LTA4 in the cytosol. arachidonate:oxygen 5-oxidoreductase (EC 1.13.11.34), encoded by NC_010628_1_664125_662707 or NC_010628_1_8104099_8105916. KEGG R03058; MetaNetX MNXR107920.
- O2 + Arachidonate -> 12(S)-HPETE in the cytosol. arachidonate:oxygen 12-oxidoreductase (EC 1.13.11.31), no gene assigned. KEGG R01596; MetaNetX MNXR107078.
- O2 + Linoleate -> 13(S)-HPODE in the cytosol. Linoleate:oxygen 13-oxidoreductase (EC 1.13.11.12), encoded by NC_010628_1_8104099_8105916. KEGG R03626; MetaNetX MNXR101097.
- O2 + Arachidonate -> H2O + LTA4 in the cytosol. Arachidonate 5-lipoxygenase (EC 1.13.11.34), encoded by NC_010628_1_664125_662707 or NC_010628_1_8104099_8105916. KEGG R08527; MetaNetX MNXR112068.